One subsystem of Enterobacter-Hormaechei (paromita98/RECONSTRUCTION-OF-GENOME-SCALE-METABOLIC-MODEL), a genome-scale metabolic model of Enterobacter hormaechei: 47 reactions and 1 gene.

1. Butanoate:CoA ligase (AMP-forming), EC 6.2.1.3
   ATP + CoA + Butyrate -> PPi + H+ + AMP + Butyryl-CoA  (cytosol)
   KEGG R01176; MetaNetX MNXR106852

2. FACOAL140(ISO), EC 6.2.1.3
   ATP + CoA + fa1 -> PPi + AMP + fa1coa  (cytosol)

3. FACOAL150(anteiso), EC 6.2.1.3
   ATP + CoA + fa4 -> PPi + AMP + fa4coa  (cytosol)

4. FACOAL150(ISO), EC 6.2.1.3
   ATP + CoA + fa3 -> PPi + AMP + fa3coa  (cytosol)

5. FACOAL160(ISO), EC 6.2.1.3
   ATP + CoA + fa6 -> PPi + AMP + fa6coa  (cytosol)

6. FACOAL170(anteiso), EC 6.2.1.3
   ATP + CoA + fa12 -> PPi + AMP + fa12coa  (cytosol)

7. FACOAL170(ISO), EC 6.2.1.3
   ATP + CoA + fa11 -> PPi + AMP + fa11coa  (cytosol)

8. fatty-acid-CoA ligase (decanoate transport via vectoral Co-A coupling), EC 6.2.1.3
   ATP [cytosol] + CoA [cytosol] + H+ [extracellular space] + Decanoate [extracellular space] -> PPi [cytosol] + 2 H+ [cytosol] + AMP [cytosol] + Decanoyl-CoA [cytosol]

9. decanoyl-CoA hydrolase, EC 3.1.2.2
   H2O + Decanoyl-CoA -> H+ + CoA + Decanoate  (cytosol)
   Genes: NZ_CP035385_1_1106797_1106177
   MetaNetX MNXR122908

10. fatty-acid--CoA ligase (decanoate), peroxisomal, EC 6.2.1.3
   ATP + CoA + Decanoate -> PPi + H+ + AMP + Decanoyl-CoA  (cytosol)
   MetaNetX MNXR118203

11. fatty-acid-CoA ligase (dodecanoate transport via vectoral Co-A coupling), EC 6.2.1.3
   ATP [cytosol] + CoA [cytosol] + H+ [extracellular space] + ddca [extracellular space] -> PPi [cytosol] + 2 H+ [cytosol] + AMP [cytosol] + Lauroyl-CoA [cytosol]

12. lauroyl-CoA hydrolase, EC 3.1.2.2
   H2O + Lauroyl-CoA -> H+ + CoA + ddca  (cytosol)
   Genes: NZ_CP035385_1_1106797_1106177
   MetaNetX MNXR122907

13. acyl-coenzyme A ligase, EC 6.2.1.3
   ATP + CoA + ddca -> PPi + H+ + AMP + Lauroyl-CoA  (cytosol)
   MetaNetX MNXR120051

14. fatty-acid-CoA ligase (tetradecanoate transport via vectoral Co-A coupling), EC 6.2.1.3
   ATP [cytosol] + CoA [cytosol] + H+ [extracellular space] + Myristic acid [extracellular space] -> PPi [cytosol] + 2 H+ [cytosol] + AMP [cytosol] + Myristoyl-CoA [cytosol]

15. myristoyl-CoA hydrolase, EC 3.1.2.2
   H2O + Myristoyl-CoA -> H+ + CoA + Myristic acid  (cytosol)
   Genes: NZ_CP035385_1_1106797_1106177
   MetaNetX MNXR122906

16. acyl-coenzyme A ligase, EC 6.2.1.3
   ATP + CoA + Myristic acid -> PPi + H+ + AMP + Myristoyl-CoA  (cytosol)

17. fatty-acid-CoA ligase (tetradecenoate transport via vectoral Co-A coupling), EC 6.2.1.3
   ATP [cytosol] + CoA [cytosol] + H+ [extracellular space] + tetradecenoate [extracellular space] -> PPi [cytosol] + H+ [cytosol] + AMP [cytosol] + Tetradecenoyl-CoA [cytosol]

18. fatty-acid-CoA ligase (hexadecanoate transport via vectoral Co-A coupling), EC 6.2.1.3
   ATP [cytosol] + CoA [cytosol] + H+ [extracellular space] + Palmitate [extracellular space] -> PPi [cytosol] + 2 H+ [cytosol] + AMP [cytosol] + Palmitoyl-CoA [cytosol]

19. Palmitoyl-CoA hydrolase, EC 3.1.2.2
   H2O + Palmitoyl-CoA -> H+ + CoA + Palmitate  (cytosol)
   Genes: NZ_CP035385_1_1106797_1106177
   KEGG R01274; MetaNetX MNXR99131

20. Palmitate:CoA ligase (AMP-forming), EC 6.2.1.3
   ATP + CoA + Palmitate -> PPi + H+ + AMP + Palmitoyl-CoA  (cytosol)
   KEGG R01280; MetaNetX MNXR99153

21. fatty-acid-CoA ligase (hexadecenoate transport via vectoral Co-A coupling), EC 6.2.1.3
   ATP [cytosol] + CoA [cytosol] + H+ [extracellular space] + hexadecenoate [extracellular space] -> PPi [cytosol] + H+ [cytosol] + AMP [cytosol] + Hexadecenoyl-CoA [cytosol]

22. fatty-acid-CoA ligase (octadecanoate transport via vectoral Co-A coupling), EC 6.2.1.3
   ATP [cytosol] + CoA [cytosol] + H+ [extracellular space] + ocdca [extracellular space] -> PPi [cytosol] + 2 H+ [cytosol] + AMP [cytosol] + strcoa [cytosol]

23. Stearoyl-CoA hydrolase, EC 3.1.2.2
   H2O + strcoa -> H+ + CoA + ocdca  (cytosol)
   Genes: NZ_CP035385_1_1106797_1106177
   KEGG R08174; MetaNetX MNXR99133

24. acyl-coenzyme A ligase, EC 6.2.1.3
   ATP + CoA + ocdca -> PPi + H+ + AMP + strcoa  (cytosol)
   MetaNetX MNXR99164

25. fatty-acid-CoA ligase (octadecenoate transport via vectoral Co-A coupling), EC 6.2.1.3
   ATP [cytosol] + CoA [cytosol] + H+ [extracellular space] + octadecenoate [extracellular space] -> PPi [cytosol] + H+ [cytosol] + AMP [cytosol] + Octadecenoyl-CoA [cytosol]

26. fatty-acid-CoA ligase (hexanoate transport via vectoral Co-A coupling), EC 6.2.1.3
   ATP [cytosol] + CoA [cytosol] + H+ [extracellular space] + Hexanoate [extracellular space] -> PPi [cytosol] + 2 H+ [cytosol] + AMP [cytosol] + Hexanoyl-CoA [cytosol]

27. fatty-acid-CoA ligase (octanoate transport via vectoral Co-A coupling), EC 6.2.1.3
   ATP [cytosol] + CoA [cytosol] + H+ [extracellular space] + octanoate [extracellular space] -> PPi [cytosol] + 2 H+ [cytosol] + AMP [cytosol] + Octanoyl-CoA [cytosol]

28. octanoyl-CoA ligase, EC 6.2.1.3
   ATP + CoA + octanoate -> PPi + H+ + AMP + Octanoyl-CoA  (cytosol)
   MetaNetX MNXR99205

29. fatty-acid--CoA ligase (octadecynoate), EC 6.2.1.3
   ATP + CoA + octadecynoate -> PPi + AMP + Octadecynoyl-CoA  (cytosol)

30. fatty-acid--CoA ligase (Iso-C16:1), EC 6.2.1.3
   ATP + CoA + Fatty acid (Iso-C16:1) <-> PPi + H+ + AMP + Iso-C16:1 CoA  (cytosol)

31. fatty-acid--CoA ligase (anteiso-C17:1), EC 6.2.1.3
   ATP + CoA + Fatty acid (Anteiso-C17:1) <-> PPi + H+ + AMP + Anteiso-C17:1 CoA  (cytosol)

32. fatty-acid--CoA ligase (Iso-C17:1), EC 6.2.1.3
   ATP + CoA + Fatty acid (Iso-C17:1) <-> PPi + H+ + AMP + Iso-C17:1 CoA  (cytosol)

33. fatty-acid--CoA ligase (Iso-C14:0), EC 6.2.1.3
   ATP + CoA + fa1 -> PPi + AMP + Iso-C14:0 CoA  (cytosol)

34. fatty-acid--CoA ligase (anteiso-C15:0), EC 6.2.1.3
   ATP + CoA + fa4 -> PPi + AMP + Anteiso-C15:0 CoA  (cytosol)

35. fatty-acid--CoA ligase (Iso-C15:0), EC 6.2.1.3
   ATP + CoA + fa3 -> PPi + AMP + Iso-C15:0 CoA  (cytosol)

36. fatty-acid--CoA ligase (Iso-C16:0), EC 6.2.1.3
   ATP + CoA + fa6 -> PPi + AMP + Iso-C16:0 CoA  (cytosol)

37. fatty-acid--CoA ligase (Iso-C17:0), EC 6.2.1.3
   ATP + CoA + fa11 -> PPi + AMP + Iso-C17:0 CoA  (cytosol)

38. Icosanoyl-CoA hydrolase, EC 3.1.2.2
   H2O + Icosanoyl-CoA -> 2 H+ + CoA + Arachidic acid  (cytosol)
   Genes: NZ_CP035385_1_1106797_1106177
   KEGG R08175; MetaNetX MNXR111749

39. Oleoyl-CoA hydrolase, EC 3.1.2.2
   H2O + Oleoyl-CoA -> H+ + CoA + Oleate  (cytosol)
   Genes: NZ_CP035385_1_1106797_1106177
   KEGG R08176; MetaNetX MNXR111750

40. acyl coa transferase (c18:1(c9)), EC 6.2.1.3
   ATP + CoA + Oleate -> PPi + H+ + AMP + cis-octadec-9-enoyl-coa  (cytosol)
   MetaNetX MNXR122919

41. Linoleoyl-CoA hydrolase, EC 3.1.2.2
   H2O + Linoleoyl-CoA -> 2 H+ + CoA + Linoleate  (cytosol)
   Genes: NZ_CP035385_1_1106797_1106177
   KEGG R08177; MetaNetX MNXR99136

42. rxn11713, EC 3.1.2.2
   H2O + alpha-Linolenoyl-CoA -> 2 H+ + CoA + Linolenate  (cytosol)
   Genes: NZ_CP035385_1_1106797_1106177
   KEGG R08178; MetaNetX MNXR99138

43. rxn11714, EC 3.1.2.2
   H2O + (5Z,8Z,11Z,14Z,17Z)-Icosapentaenoyl-CoA -> 2 H+ + CoA + Eicosapentaenoic acid  (cytosol)
   Genes: NZ_CP035385_1_1106797_1106177
   KEGG R08179; MetaNetX MNXR111751

44. rxn11715, EC 3.1.2.2
   H2O + (4Z,7Z,10Z,13Z,16Z,19Z)-Docosahexaenoyl-CoA -> 2 H+ + CoA + Docosahexaenoic acid  (cytosol)
   Genes: NZ_CP035385_1_1106797_1106177
   KEGG R08180; MetaNetX MNXR111752

45. rxn11716, EC 3.1.2.2
   H2O + gamma-Linolenoyl-CoA -> 2 H+ + CoA + Gamolenic acid  (cytosol)
   Genes: NZ_CP035385_1_1106797_1106177
   KEGG R08181; MetaNetX MNXR111753

46. rxn11717, EC 3.1.2.2
   H2O + 8,11,14-Icosatrienoyl-CoA -> 2 H+ + CoA + 8,11,14-Icosatrienoate  (cytosol)
   Genes: NZ_CP035385_1_1106797_1106177
   KEGG R08182; MetaNetX MNXR111754

47. rxn11718, EC 3.1.2.2
   H2O + Arachidonyl-CoA -> 2 H+ + CoA + Arachidonate  (cytosol)
   Genes: NZ_CP035385_1_1106797_1106177
   KEGG R08183; MetaNetX MNXR111755

Subsystem: sporopollenin precursors biosynthesis